Bordetella_SEED_model (cristalzucsd/Achromobacter_xylosoxidans): Fructose and mannose metabolism
Organism: Achromobacter
9 reactions and 11 genes.
The model file names no subsystems; reactions are grouped by the subsystem or pathway that their identifiers have in BiGG, VMH, KEGG or MetaCyc, so a group may be only a fragment of its pathway.

- L-Fuculose1-phosphate <-> Glycerone-phosphate + L-Lactaldehyde in the cytosol_0. L Fuculose 1 phosphate lactaldehyde lyase (EC 4.1.2.17), encoded by fig or 222.273.peg.3998. PROTEIN_ASSOCIATION:fig|222.273.peg.3998
- D-fructose-1-phosphate <-> Glycerone-phosphate + D-Glyceraldehyde in the cytosol_0. D Fructose 1 phosphate D glyceraldehyde 3 phosphate lyase (EC 4.1.2.13), encoded by fig or 222.273.peg.4860. PROTEIN_ASSOCIATION:fig|222.273.peg.4860
- L-Rhamnulose 1-phosphate <-> Glycerone-phosphate + L-Lactaldehyde in the cytosol_0. L Rhamnulose 1 phosphate lactaldehyde lyase (EC 4.1.2.19), encoded by fig or 222.273.peg.2973. PROTEIN_ASSOCIATION:fig|222.273.peg.2973
- ATP + D-Glyceraldehyde <-> H+ + ADP + Glyceraldehyde3-phosphate in the cytosol_0. ATP D glyceraldehyde 3 phosphotransferase (EC 2.7.1.28), encoded by fig or 222.273.peg.954. PROTEIN_ASSOCIATION:fig|222.273.peg.954
- NADP + GDP-L-fucose <-> H+ + NADPH + GDP-4-dehydro-D-rhamnose in the cytosol_0. GDP L fucose NADP plus 4 oxidoreductase 3 5 epimerizing (EC 1.1.1.271), encoded by fig or 222.273.peg.4352. PROTEIN_ASSOCIATION:fig|222.273.peg.4352
- L-Fuconate <-> H2O + 2-Dehydro-3-deoxy-L-fuconate in the cytosol_0. L Fuconate hydro lyase (EC 4.2.1.68), encoded by fig or 222.273.peg.4276. PROTEIN_ASSOCIATION:fig|222.273.peg.4276
- D-mannose-6-phosphate <-> D-Mannose1-phosphate in the cytosol_0. D mannose 6 phosphate 1 6 phosphomutase (EC 5.4.2.8), encoded by fig or 222.273.peg.5351 or fig or 222.273.peg.4343. PROTEIN_ASSOCIATION:(fig|222.273.peg.5351 or fig|222.273.peg.4343)
- GTP + D-Mannose1-phosphate <-> PPi + GDP-mannose in the cytosol_0. GTP alpha D mannose 1 phosphate guanylyltransferase (EC 2.7.7.13), encoded by fig or 222.273.peg.4349 or fig or 222.273.peg.4349. PROTEIN_ASSOCIATION:(fig|222.273.peg.4349 or fig|222.273.peg.4349)
- GDP-mannose -> H2O + GDP-4-dehydro-D-rhamnose in the cytosol_0. GDP mannose 4 6 hydro lyase GDP 4 dehydro 6 deoxy D mannose forming (EC 4.2.1.47), encoded by fig or 222.273.peg.4351. PROTEIN_ASSOCIATION:fig|222.273.peg.4351

Genes: fig, 222.273.peg.4351, 222.273.peg.4349, 222.273.peg.954, 222.273.peg.3998, 222.273.peg.4860, 222.273.peg.4352, 222.273.peg.4276, 222.273.peg.2973, 222.273.peg.5351, 222.273.peg.4343